Pathway: Degradation of aromatic compounds - Francisella halioticida
KEGG pathway fha01220
Organism: Francisella halioticida (Prokaryotes > Bacteria > other Gammaproteobacteria > Francisella)
Derived from the reference map by orthology, which does not show that the pathway is active here.
Class: Pathway map

Microorganisms are known to be capable of degrading diverse chemical substances including man-made chemicals in the environment that are mostly aromatic compounds. This diagram illustrates combination patterns of reaction modules for biodegradation of aromatic compounds, consisting of three main types of ring dihydroxylation modules, followed by meta- or ortho-cleavage modules, together with an optional preprocessing module for converting methyl group to carboxyl group on the aromatic ring.

Reactions
- 1-Hydroxymethylnaphthalene => 1-Naphthaldehyde. 1-Hydroxymethylnaphthalene + NAD+ <=> 1-Naphthaldehyde + NADH + H+ (R06917, EC 1.1.1.1). Catalysed by S-(hydroxymethyl)glutathione dehydrogenase / alcohol dehydrogenase: CDV26_09765.
- (2-Naphthyl)methanol => 2-Naphthaldehyde. (2-Naphthyl)methanol + NAD+ <=> 2-Naphthaldehyde + NADH + H+ (R06927, EC 1.1.1.1). Catalysed by S-(hydroxymethyl)glutathione dehydrogenase / alcohol dehydrogenase: CDV26_09765.
